Path2Models BMID000000140559: alpha-Linolenic acid metabolism
Organism: Gordonia bronchialis (strain ATCC 25592 / DSM 43247 / JCM 3198 / NCTC 10667)
13 reactions and 34 genes.
The model assigns no subsystems; reactions are grouped by the KEGG pathway of their KEGG reaction, so a group may be only a fragment of its pathway. Arrows are two-way because the pipeline did not curate directions.

- FADH2 + OPC4-trans-2-enoyl-CoA <=> OPC4-CoA + FAD in the intracellular. R07896 (EC 1.3.3.6), encoded by Gbro_1022.
- CoA + OPC6-3-ketoacyl-CoA <=> acetyl-CoA(4-) + OPC4-CoA in the intracellular. R07895 (EC 2.3.1.16), encoded by Gbro_0453 or MetaCyc_GHJF_462_MONOMER or MetaCyc_GHJF_1634_MONOMER or MetaCyc_GHJF_4015_MONOMER or MetaCyc_GHJF_4494_MONOMER or MetaCyc_GHJF_4545_MONOMER.
- CoA + OPC4-3-ketoacyl-CoA <=> acetyl-CoA(4-) + jasmonoyl-CoA in the intracellular. R07899 (EC 2.3.1.16), encoded by Gbro_0453 or MetaCyc_GHJF_462_MONOMER or MetaCyc_GHJF_1634_MONOMER or MetaCyc_GHJF_4015_MONOMER or MetaCyc_GHJF_4494_MONOMER or MetaCyc_GHJF_4545_MONOMER.
- H2O + jasmonoyl-CoA <=> H(+) + CoA + (+)-7-iso-jasmonate in the intracellular. R07902 (EC 3.1.2.20, 3.2.1.-), encoded by MetaCyc_GHJF_2329_MONOMER or MetaCyc_GHJF_2971_MONOMER.
- CoA + OPC8-3-ketoacyl-CoA <=> acetyl-CoA(4-) + OPC6-CoA in the intracellular. R07891 (EC 2.3.1.16), encoded by Gbro_0453 or MetaCyc_GHJF_462_MONOMER or MetaCyc_GHJF_1634_MONOMER or MetaCyc_GHJF_4015_MONOMER or MetaCyc_GHJF_4494_MONOMER or MetaCyc_GHJF_4545_MONOMER.
- FADH2 + OPC6-trans-2-enoyl-CoA <=> OPC6-CoA + FAD in the intracellular. R07892 (EC 1.3.3.6), encoded by Gbro_1022.
- FADH2 + OPC8-trans-2-enoyl-CoA <=> OPC8-CoA + FAD in the intracellular. R07888 (EC 1.3.3.6), encoded by Gbro_1022.
- H2O + OPC6-trans-2-enoyl-CoA <=> OPC6-3-hydroxyacyl-CoA in the intracellular. R07893 (EC 4.2.1.17, 4.2.1.74), encoded by MetaCyc_GHJF_501_MONOMER or MetaCyc_GHJF_870_MONOMER or MetaCyc_GHJF_915_MONOMER or MetaCyc_GHJF_920_MONOMER or MetaCyc_GHJF_936_MONOMER or MetaCyc_GHJF_1295_MONOMER or MetaCyc_GHJF_1544_MONOMER or MetaCyc_GHJF_1808_MONOMER or MetaCyc_GHJF_2572_MONOMER or MetaCyc_GHJF_2585_MONOMER or MetaCyc_GHJF_2765_MONOMER or MetaCyc_GHJF_2962_MONOMER or MetaCyc_GHJF_3164_MONOMER or MetaCyc_GHJF_3239_MONOMER or MetaCyc_GHJF_3309_MONOMER or MetaCyc_GHJF_3393_MONOMER or MetaCyc_GHJF_3398_MONOMER or MetaCyc_GHJF_3870_MONOMER or MetaCyc_GHJF_4004_MONOMER or MetaCyc_GHJF_4025_MONOMER or MetaCyc_GHJF_4215_MONOMER or MetaCyc_GHJF_4216_MONOMER or MetaCyc_GHJF_4323_MONOMER or MetaCyc_GHJF_765_MONOMER.
- H(+) + NADH(2-) + OPC6-3-ketoacyl-CoA <=> OPC6-3-hydroxyacyl-CoA + NAD(+) in the intracellular. R07894 (EC 1.1.1.211, 1.1.1.35), encoded by MetaCyc_GHJF_4544_MONOMER.
- H(+) + NADH(2-) + OPC8-3-ketoacyl-CoA <=> OPC8-3-hydroxyacyl-CoA + NAD(+) in the intracellular. R07890 (EC 1.1.1.211, 1.1.1.35), encoded by MetaCyc_GHJF_4544_MONOMER.
- H2O + OPC8-trans-2-enoyl-CoA <=> OPC8-3-hydroxyacyl-CoA in the intracellular. R07889 (EC 4.2.1.17, 4.2.1.74), encoded by MetaCyc_GHJF_501_MONOMER or MetaCyc_GHJF_870_MONOMER or MetaCyc_GHJF_915_MONOMER or MetaCyc_GHJF_920_MONOMER or MetaCyc_GHJF_936_MONOMER or MetaCyc_GHJF_1295_MONOMER or MetaCyc_GHJF_1544_MONOMER or MetaCyc_GHJF_1808_MONOMER or MetaCyc_GHJF_2572_MONOMER or MetaCyc_GHJF_2585_MONOMER or MetaCyc_GHJF_2765_MONOMER or MetaCyc_GHJF_2962_MONOMER or MetaCyc_GHJF_3164_MONOMER or MetaCyc_GHJF_3239_MONOMER or MetaCyc_GHJF_3309_MONOMER or MetaCyc_GHJF_3393_MONOMER or MetaCyc_GHJF_3398_MONOMER or MetaCyc_GHJF_3870_MONOMER or MetaCyc_GHJF_4004_MONOMER or MetaCyc_GHJF_4025_MONOMER or MetaCyc_GHJF_4215_MONOMER or MetaCyc_GHJF_4216_MONOMER or MetaCyc_GHJF_4323_MONOMER or MetaCyc_GHJF_765_MONOMER.
- H(+) + NADH(2-) + OPC4-3-ketoacyl-CoA <=> OPC4-3-hydroxyacyl-CoA + NAD(+) in the intracellular. R07898 (EC 1.1.1.211, 1.1.1.35), encoded by MetaCyc_GHJF_4544_MONOMER.
- H2O + OPC4-trans-2-enoyl-CoA <=> OPC4-3-hydroxyacyl-CoA in the intracellular. R07897 (EC 4.2.1.17, 4.2.1.74), encoded by MetaCyc_GHJF_501_MONOMER or MetaCyc_GHJF_870_MONOMER or MetaCyc_GHJF_915_MONOMER or MetaCyc_GHJF_920_MONOMER or MetaCyc_GHJF_936_MONOMER or MetaCyc_GHJF_1295_MONOMER or MetaCyc_GHJF_1544_MONOMER or MetaCyc_GHJF_1808_MONOMER or MetaCyc_GHJF_2572_MONOMER or MetaCyc_GHJF_2585_MONOMER or MetaCyc_GHJF_2765_MONOMER or MetaCyc_GHJF_2962_MONOMER or MetaCyc_GHJF_3164_MONOMER or MetaCyc_GHJF_3239_MONOMER or MetaCyc_GHJF_3309_MONOMER or MetaCyc_GHJF_3393_MONOMER or MetaCyc_GHJF_3398_MONOMER or MetaCyc_GHJF_3870_MONOMER or MetaCyc_GHJF_4004_MONOMER or MetaCyc_GHJF_4025_MONOMER or MetaCyc_GHJF_4215_MONOMER or MetaCyc_GHJF_4216_MONOMER or MetaCyc_GHJF_4323_MONOMER or MetaCyc_GHJF_765_MONOMER.